Heme synthesis in Novosphingobium aromaticivorans DSM 12444
Subsystem of Novosphingobium aricivorans DSM 12444 (complicatedZ/CGP), a genome-scale metabolic model of Novosphingobium aromaticivorans DSM 12444. It holds 9 reactions and 8 genes.

reaction | equation | compartment | EC | gene rule | PMID
Ferrochelatase, Cytosol | Fe2+ + Protoporphyrin -> 2 H+ + Protoheme | cytosol | - | SARO_RS16940 | -
Heme O synthase | Farnesyl diphosphate + H2O + Protoheme -> Heme O + Diphosphate | cytosol | 2.5.1.- | SARO_RS04575 | -
glutamate-1-semialdehyde aminotransferase | L-Glutamate 1-semialdehyde <-> 5-Amino-4-oxopentanoate | cytosol | 5.4.3.8 | SARO_RS01240 | -
Porphobilinogen Synthase | 2 5-Amino-4-oxopentanoate -> 2 H2O + H+ + Porphobilinogen | cytosol | 4.2.1.24 | SARO_RS00370 | -
Hydroxymethylbilane Synthase | H2O + 4 Porphobilinogen -> Hydroxymethylbilane + 4 Ammonium | cytosol | 2.5.1.61, 4.3.1.8 | SARO_RS14135 | -
Uroporphyrinogen-Iii Synthase | Hydroxymethylbilane -> H2O + Uroporphyrinogen III | cytosol | 4.2.1.75 | SARO_RS14140 | -
Uroporphyrinogen Decarboxylase (Uroporphyrinogen Iii) | 4 H+ + Uroporphyrinogen III -> 4 CO2 + Coproporphyrinogen III | cytosol | 4.1.1.37 | SARO_RS00590 | -
Coproporphyrinogen Oxidase (O2 Required) | Coproporphyrinogen III + 2 H+ + O2 -> 2 CO2 + 2 H2O + Protoporphyrinogen IX | cytosol | 1.3.3.3 | SARO_RS12770 | -
uroporphyrinogen decarboxylase (uroporphyrinogen I) | UroporphyrinogenI + 4 H+ -> 4 CO2 + Coproporphyrinogen I | cytosol | 4.1.1.37 | SARO_RS00590 | -